Escherichia coli str. K-12 substr. MG1655 merged with RP_model_1_1 (brsynth/rptools): seed:Deoxyribose and Deoxynucleoside Catabolism/Deoxyribose1P to Glyceraldehyde3P
Organism: Escherichia coli K-12
4 reactions and 3 genes.
The model file names no subsystems; reactions are grouped by the subsystem or pathway that their identifiers have in BiGG, VMH, KEGG or MetaCyc, so a group may be only a fragment of its pathway.

1. R13E232DF, EC 2.4.2.1, 2.4.2.2, 2.4.2.23, 2.4.2.3, 2.4.2.4
   2-deoxy-D-ribose 1-phosphate + uracil <=> 2'-deoxyuridine + phosphate  (cytoplasm)
   Genes: DEOD_ECOLI or TYPH_ECOLI

2. R156511C, EC 2.4.2.1, 2.4.2.4
   2-deoxy-D-ribose 1-phosphate + adenine <=> 2'-deoxyadenosine + phosphate  (cytoplasm)
   Genes: DEOD_ECOLI

3. R5A5D106D, EC 2.4.2.1, 2.4.2.4
   2-deoxy-D-ribose 1-phosphate + guanine <=> 2'-deoxyguanosine + phosphate  (cytoplasm)
   Genes: DEOD_ECOLI or XAPA_ECOLI

4. RFC97B382, EC 2.4.2.2, 2.4.2.3, 2.4.2.4
   2-deoxy-D-ribose 1-phosphate + thymine <=> thymidine + phosphate  (cytoplasm)
   Genes: TYPH_ECOLI

Genes: DEOD_ECOLI, TYPH_ECOLI, XAPA_ECOLI